One subsystem of Mycobacterium_SEED_model (GalanVE/MeIA_2025_Bioinformatica), a genome-scale metabolic model of an organism or community that the file does not name: 16 reactions and 18 genes.
The model file names no subsystems; reactions are grouped by the subsystem or pathway that their identifiers have in BiGG, VMH, KEGG or MetaCyc, so a group may be only a fragment of its pathway.

reaction | equation | compartment | EC | gene rule | PMID
L arogenate NADP plus oxidoreductase | NADP + Pretyrosine => NADPH + CO2 + L-Tyrosine | cytosol_0 | 1.3.1.78, 1.3.1.79 | fig|6666666.1447716.peg.269 | -
ATP:shikimate 3-phosphotransferase | ATP + Shikimate <=> ADP + H+ + 3-phosphoshikimate | cytosol_0 | 2.7.1.71 | fig|6666666.1447716.peg.2888 | -
Shikimate NADP plus 3 oxidoreductase | NADP + Shikimate <=> NADPH + H+ + 3-Dehydroshikimate | cytosol_0 | 1.1.1.25, 1.1.1.282 | fig|6666666.1447716.peg.2894 | -
5 O 1 Carboxyvinyl 3 phosphoshikimate phosphate lyase chorismate forming | 5-O--1-Carboxyvinyl-3-phosphoshikimate => Phosphate + Chorismate | cytosol_0 | 4.2.3.5 | fig|6666666.1447716.peg.2889 | -
Chorismate pyruvate-lyase (amino-accepting) | L-Glutamine + Chorismate => Pyruvate + L-Glutamate + H+ + Anthranilate | cytosol_0 | 4.1.3.27 | (fig|6666666.1447716.peg.36 and fig|6666666.1447716.peg.2688) or fig|6666666.1447716.peg.4691 | -
N 5 Phospho D ribosylanthranilate pyrophosphate phosphoribosyl transferase | Anthranilate + PRPP => PPi + H+ + N-5-phosphoribosyl-anthranilate | cytosol_0 | 2.4.2.18 | fig|6666666.1447716.peg.2004 | -
chorismate pyruvate lyase amino accepting anthranilate forming | NH3 + Chorismate => H2O + Pyruvate + H+ + Anthranilate | cytosol_0 | 4.1.3.27 | (fig|6666666.1447716.peg.36 and fig|6666666.1447716.peg.2688) or fig|6666666.1447716.peg.4691 | -
L arogenate 2 oxoglutarate aminotransferase | Oxaloacetate + Pretyrosine <=> L-Aspartate + Prephenate | cytosol_0 | 2.6.1.57, 2.6.1.78 | fig|6666666.1447716.peg.2206 or fig|6666666.1447716.peg.224 | -
prephenate hydro lyase decarboxylating phenylpyruvate forming | H+ + Prephenate => H2O + CO2 + Phenylpyruvate | cytosol_0 | 4.2.1.51, 4.2.1.91 | fig|6666666.1447716.peg.137 | -
Phosphoenolpyruvate D erythrose 4 phosphate C 1 carboxyvinyltransferase phosphate hydrolysing 2 carboxy 2 oxoethyl forming | H2O + Phosphoenolpyruvate + D-Erythrose4-phosphate => Phosphate + DAHP | cytosol_0 | 2.5.1.54, 4.1.2.15 | unknown genes and fig|6666666.1447716.peg.2022 | -
2 Dehydro 3 deoxy D arabino heptonate 7 phosphate phosphate lyase cyclyzing | DAHP => Phosphate + 5-Dehydroquinate | cytosol_0 | 4.2.3.4 | fig|6666666.1447716.peg.2887 | -
3-Dehydroquinate hydro-lyase | 5-Dehydroquinate => H2O + 3-Dehydroshikimate | cytosol_0 | 4.2.1.10 | fig|6666666.1447716.peg.2886 | -
1 2 Carboxyphenylamino 1 deoxy D ribulose 5 phosphate carboxy lyasecyclizing | H+ + 1-(2-carboxyphenylamino)-1-deoxyribulose 5-phosphate => H2O + CO2 + Indoleglycerol phosphate | cytosol_0 | 4.1.1.48 | fig|6666666.1447716.peg.2686 | -
1S 2R 1 C indol 3 ylglycerol 3 phosphate D glyceraldehyde 3 phosphate lyase | Indoleglycerol phosphate <=> Glyceraldehyde3-phosphate + indol | cytosol_0 | 4.1.2.8, 4.2.1.20 | (fig|6666666.1447716.peg.2684 and fig|6666666.1447716.peg.2685) or fig|6666666.1447716.peg.4057 | -
L serine hydro lyase adding indole L tryptophan forming | L-Serine + indol => H2O + L-Tryptophan | cytosol_0 | 4.2.1.122, 4.2.1.20 | (fig|6666666.1447716.peg.2685 and fig|6666666.1447716.peg.2684) or fig|6666666.1447716.peg.4057 | -
L-arogenate:NAD+ oxidoreductase | NAD + Pretyrosine => NADH + CO2 + L-Tyrosine | cytosol_0 | 1.3.1.43, 1.3.1.79 | fig|6666666.1447716.peg.269 | -

Subsystem: Phenylalanine, tyrosine and tryptophan biosynthesis